Methane metabolism in Lactiplantibacillus plantarum
Subsystem of Lactobacillus plantarum strain RI-405 (Tjmoutinho/Lactobacillus), a genome-scale metabolic model of Lactiplantibacillus plantarum. It holds 3 reactions and 6 genes.
The model file names no subsystems; reactions are grouped by the subsystem or pathway that their identifiers have in BiGG, VMH, KEGG or MetaCyc, so a group may be only a fragment of its pathway.

1. ATP:D-fructose-6-phosphate 1-phosphotransferase, EC 2.7.1.11
   ATP + D-fructose-6-phosphate <-> ADP + H+ + D-fructose-1,6-bisphosphate  (cytosol)
   Genes: 1590_._363_._peg_._1548 or (1590_._363_._peg_._2878 or 1590_._363_._peg_._3077)

2. D-Fructose-1,6-bisphosphate 1-phosphohydrolase, EC 3.1.3.11
   H2O + D-fructose-1,6-bisphosphate -> Phosphate + D-fructose-6-phosphate  (cytosol)
   Genes: 1590_._363_._peg_._3099 or 1590_._363_._peg_._2682

3. D-fructose-1,6-bisphosphate D-glyceraldehyde-3-phosphate-lyase (glycerone-phosphate-forming), EC 4.1.2.13
   D-fructose-1,6-bisphosphate <-> Glycerone-phosphate + Glyceraldehyde3-phosphate  (cytosol)
   Genes: 1590_._363_._peg_._2137